Peptide metabolism in an organism or community that the file does not name
Subsystem of panLactobacillus_jensenii (korem-lab/pymgpipe), a genome-scale metabolic model of an organism or community that the file does not name. It holds 18 reactions.

reaction | equation | compartment | EC | gene rule | PMID
Hydrolysis of L-alanyl-L-aspartate | L-alanyl-L-aspartate + Water <=> L-alanine + L-aspartate | cytosol | - | - | -
Hydrolysis of L-alanyl-L-glutamine | L-alanyl-L-glutamine + Water <=> L-alanine + L-glutamine | cytosol | - | - | -
Hydrolysis of L-alanyl-L-glutamate | L-alanyl-L-glutamate + Water <=> L-alanine + L-glutamate | cytosol | - | - | -
Hydrolysis of L-alanylglycine | L-alanylglycine + Water <=> L-alanine + Glycine | cytosol | - | - | -
Hydrolysis of L-alanyl-L-histidine | L-alanyl-L-histidine + Water <=> L-alanine + L-histidine | cytosol | - | - | -
Hydrolysis of L-alanyl-L-leucine | L-alanyl-L-leucine + Water <=> L-alanine + L-leucine | cytosol | - | - | -
Hydrolysis of L-alanyl-L-threonine | L-alanyl-L-threonine + Water <=> L-alanine + L-threonine | cytosol | - | - | -
Hydrolysis of L-methionyl-L-alanine | Water + L-methionyl-L-alanine <=> L-alanine + L-methionine | cytosol | - | - | -
Hydrolysis of Glycyl-L-methionine | Glycyl-L-methionine + Water <=> Glycine + L-methionine | cytosol | - | - | -
Hydrolysis of Glycyl-L-asparagine | Glycyl-L-asparagine + Water <=> L-asparagine + Glycine | cytosol | - | - | -
Hydrolysis of Glycyl-L-aspartate | Glycyl-L-aspartate + Water <=> L-aspartate + Glycine | cytosol | - | - | -
Hydrolysis of Glycyl-L-glutamine | Glycyl-L-glutamine + Water <=> L-glutamine + Glycine | cytosol | - | - | -
Hydrolysis of Glycyl-L-glutamate | Glycyl-L-glutamate + Water <=> L-glutamate + Glycine | cytosol | - | - | -
Hydrolysis of Glycylleucine | Glycylleucine + Water <=> Glycine + L-leucine | cytosol | 3.4.11.2 | - | -
Hydrolysis of Glycylphenylalanine | Glycylphenylalanine + Water <=> Glycine + L-phenylalanine | cytosol | 3.4.11.2, 3.4.13 | - | -
Hydrolysis of Prolylglycine | Glycylproline + Water <=> Glycine + L-proline | cytosol | 3.4.13.18 | - | -
Hydrolysis of Glycyl-L-tyrosine | Glycyl-L-tyrosine + Water <=> Glycine + L-tyrosine | cytosol | - | - | -
Gly-Cys aminopeptidase | Gly-Cys + Water => L-cysteine + Glycine | cytosol | - | - | -